One subsystem of EMBL GEMs Halomonas pantelleriensis AAP, a genome-scale metabolic model of Halomonas pantelleriensis AAP: 3 reactions and 3 genes.
The model file names no subsystems; reactions are grouped by the subsystem or pathway that their identifiers have in BiGG, VMH, KEGG or MetaCyc, so a group may be only a fragment of its pathway.

- CMP + CTP ⇌ 2 CDP in the cytosol. Adenylate kinase, encoded by WP_089658683.1.
- CTP + DCMP ⇌ CDP + DCDP in the cytosol. Adenylate kinase, encoded by WP_089658683.1.
- ATP + H+ + Sulfate → Adenosine 5'-phosphosulfate + Diphosphate in the cytosol. Sulfate adenylyltransferase (EC 2.7.7.4), encoded by WP_089657122.1 and WP_089657124.1.

Subsystem: Nucleotides